EMBL GEMs Dehalococcoides mccartyi CG5: Transport, extracellular
Organism: Dehalococcoides mccartyi CG5
17 reactions and 4 genes.
The model file names no subsystems; reactions are grouped by the subsystem or pathway that their identifiers have in BiGG, VMH, KEGG or MetaCyc, so a group may be only a fragment of its pathway.

1. Acetaldehyde reversible transport (ACALDt)
   Acetaldehyde [extracellular space] ⇌ Acetaldehyde [cytosol]
   Genes: none (spontaneous)

2. Adenine transport in via proton symport (ADEt2)
   Adenine [extracellular space] + H+ [extracellular space] → Adenine [cytosol] + H+ [cytosol]

3. 2 oxoglutarate reversible transport via symport (AKGt2r)
   2-Oxoglutarate [extracellular space] + H+ [extracellular space] ⇌ 2-Oxoglutarate [cytosol] + H+ [cytosol]
   Genes: WP_011309657.1

4. Benzoate transport (diffusion) (BZt)
   Benzoate [extracellular space] ⇌ Benzoate [cytosol]
   Genes: none (spontaneous)

5. CO2 transporter via diffusion (CO2t)
   CO2 [extracellular space] ⇌ CO2 [cytosol]
   Genes: none (spontaneous)

6. Deoxyribose transport via ABC system (DRIBabc)
   ATP [cytosol] + H2O [cytosol] + Deoxyribose [extracellular space] → ADP [cytosol] + H+ [cytosol] + Phosphate [cytosol] + Deoxyribose [cytosol]

7. Glycolate transport via proton symport, reversible (GLYCLTt2r)
   Glycolate [extracellular space] + H+ [extracellular space] ⇌ Glycolate [cytosol] + H+ [cytosol]

8. H2O transport via diffusion (H2Ot)
   H2O [extracellular space] ⇌ H2O [cytosol]
   Genes: none (spontaneous)

9. H2St
   Hydrogen sulfide [extracellular space] ⇌ Hydrogen sulfide [cytosol]
   Genes: none (spontaneous)

10. Potassium reversible transport  via proton symport (Kt2r)
   H+ [extracellular space] + Potassium [extracellular space] → H+ [cytosol] + Potassium [cytosol]
   Genes: WP_011308666.1 or WP_011310061.1

11. L methionine reversible transport via proton symport (METt2r)
   H+ [extracellular space] + L-Methionine [extracellular space] ⇌ H+ [cytosol] + L-Methionine [cytosol]

12. Ammonia reversible transport (NH4t)
   Ammonium [extracellular space] ⇌ Ammonium [cytosol]
   Genes: WP_011309508.1 (can also be spontaneous)

13. O2 transport  diffusion (O2t)
   O2 [extracellular space] ⇌ O2 [cytosol]
   Genes: none (spontaneous)

14. L proline reversible transport via proton symport (PROt2r)
   H+ [extracellular space] + L-Proline [extracellular space] ⇌ H+ [cytosol] + L-Proline [cytosol]
   Genes: WP_011309657.1

15. Spermidine transport out via proton antiport (SPMDt3)
   Spermidine [cytosol] + H+ [extracellular space] → H+ [cytosol] + Spermidine [extracellular space]

16. Succinate transport via proton symport (SUCCt2r)
   H+ [extracellular space] + Succinate [extracellular space] ⇌ H+ [cytosol] + Succinate [cytosol]

17. Xanthosine transport in via proton symport (XTSNt2)
   H+ [extracellular space] + Xanthosine [extracellular space] ⇌ H+ [cytosol] + Xanthosine [cytosol]

Genes: WP_011309657.1, WP_011308666.1, WP_011310061.1, WP_011309508.1